Pyrimidine catabolism in Veillonella sp 6 1 27
Subsystem of AGORA2 Veillonella sp 6 1 27, a genome-scale metabolic model of Veillonella sp 6 1 27, version 2.01. It holds 10 reactions and 8 genes.

1. dCMP deaminase irreversible (DCMPDAi)
   dCMP + H2O + H+ => dUMP + Ammonium  (cytosol)
   Genes: 450749.3.peg.347

2. 5-Nucleotidase (dUMP) (NTD1), EC 3.1.3.5, 3.1.3.89
   dUMP + H2O => Deoxyuridine + phosphate  (cytosol)
   Genes: 450749.3.peg.428
   Rhea 29358; KEGG R02102; MetaNetX MNXR102028

3. Deoxycytidine Deaminase (DCYTD), EC 3.5.4.5
   Deoxycytidine + H2O + H+ => Deoxyuridine + Ammonium  (cytosol)
   Genes: 450749.3.peg.1404
   Rhea 13436; KEGG R02485; MetaNetX MNXR97207

4. NAD dependent dihydoorotic acid dehydrogenase (DHORDnad)
   (S)-dihydroorotate + NAD+ => H+ + NADH + Orotate  (cytosol)
   Genes: 450749.3.1789_11.peg or 450749.3.1790_10.peg

5. Dihydropyrimidinase (5, 6-Dihydrouracil) (DHPM1), EC 3.5.2.2
   5,6-dihydrouracil + H2O => N-carbamoyl-beta-alaninate + H+  (cytosol)
   Genes: 450749.3.peg.650
   Rhea 16124; KEGG R02269; MetaNetX MNXR97432

6. Dihydropyrimidinase (Dihydrothymine) (DHPM2), EC 3.5.2.2
   5,6-dihydrothymine + H2O => 3-Ureidoisobutyrate + H+  (cytosol)
   Genes: 450749.3.peg.650
   MetaNetX MNXR97433

7. DUTP Diphosphatase (DUTPDP), EC 3.6.1.-, 3.6.1.23, 3.6.1.9
   dUTP + H2O => dUMP + H+ + Diphosphate  (cytosol)
   Genes: 450749.3.peg.156
   Rhea 10251; KEGG R02100; MetaNetX MNXR97822

8. Cytidine Deaminase (CYTD), EC 3.5.4.5
   Cytidine + H2O + H+ => Ammonium + Uridine  (cytosol)
   Genes: 450749.3.peg.1404
   Rhea 16072; KEGG R01878; MetaNetX MNXR97039

9. Pyrimidine-Nucleoside Phosphorylase (Uracil) (PYNP2r), EC 2.4.2.2, 2.4.2.3
   phosphate + Uridine <=> alpha-D-Ribose 1-phosphate + uracil  (cytosol)
   Genes: 450749.3.peg.1405
   Rhea 24391; KEGG R01876; MetaNetX MNXR103377

10. pyrimidine nucleoside phosphorylase cytosine (PYNP1r), EC 2.4.2.2
   cytosine + alpha-D-Ribose 1-phosphate <=> Cytidine + phosphate  (cytosol)
   Genes: 450749.3.peg.1405
   MetaNetX MNXR4547

Genes: 450749.3.peg.1404, 450749.3.peg.347, 450749.3.1789_11.peg, 450749.3.1790_10.peg, 450749.3.peg.650, 450749.3.peg.156, 450749.3.peg.428, 450749.3.peg.1405